lane122s000515_shovill (franciscozorrilla/soil_auxo): Pentose phosphate pathway
Organism: an organism or community that the file does not name
10 reactions and 9 genes.
The model file names no subsystems; reactions are grouped by the subsystem or pathway that their identifiers have in BiGG, VMH, KEGG or MetaCyc, so a group may be only a fragment of its pathway.

1. 2-dehydro-3-deoxy-phosphogluconate aldolase (EDA), EC 4.1.2.14, 4.1.2.55
   2-Dehydro-3-deoxy-D-gluconate 6-phosphate -> Glyceraldehyde 3-phosphate + Pyruvate  (cytosol)
   Genes: contig00002_478

2. Transaldolase (TALA), EC 2.2.1.2
   Glyceraldehyde 3-phosphate + Sedoheptulose 7-phosphate <-> D-Erythrose 4-phosphate + D-Fructose 6-phosphate  (cytosol)
   Genes: contig00002_587

3. Transketolase (TKT2), EC 2.2.1.1
   D-Erythrose 4-phosphate + D-Xylulose 5-phosphate <-> D-Fructose 6-phosphate + Glyceraldehyde 3-phosphate  (cytosol)
   Genes: contig00001_1114

4. Transketolase (TKT1), EC 2.2.1.1
   Alpha-D-Ribose 5-phosphate + D-Xylulose 5-phosphate <-> Glyceraldehyde 3-phosphate + Sedoheptulose 7-phosphate  (cytosol)
   Genes: contig00001_1114

5. Glucose 6-phosphate dehydrogenase (G6PDH2r), EC 1.1.1.363, 1.1.1.49
   D-Glucose 6-phosphate + NADP+ <-> 6-phospho-D-glucono-1,5-lactone + H+ + NADPH  (cytosol)
   Genes: contig00001_681

6. 6-phosphogluconolactonase (PGL), EC 3.1.1.31
   6-phospho-D-glucono-1,5-lactone + H2O -> 6-Phospho-D-gluconate + H+  (cytosol)
   Genes: contig00001_247

7. Phosphogluconate dehydrogenase (GND), EC 1.1.1.351, 1.1.1.44
   6-Phospho-D-gluconate + NADP+ -> CO2 + NADPH + D-Ribulose 5-phosphate  (cytosol)
   Genes: contig00001_673

8. Ribulose 5-phosphate 3-epimerase (RPE), EC 5.1.3.1
   D-Ribulose 5-phosphate <-> D-Xylulose 5-phosphate  (cytosol)
   Genes: contig00001_1317

9. Ribose-5-phosphate isomerase (RPI), EC 5.3.1.6
   Alpha-D-Ribose 5-phosphate <-> D-Ribulose 5-phosphate  (cytosol)
   Genes: contig00002_570

10. Glucose 6 phosphate isomerase (G6PI), EC 5.1.3.15, 5.3.1.9
   D-Glucose 6-phosphate <-> Beta D glucose 6 phosphate  (cytosol)
   Genes: contig00002_76